One subsystem of AGORA 1.03 Clostridium cellobioparum DSM 1351 = ATCC 15832, a genome-scale metabolic model of Clostridium cellobioparum DSM 1351 = ATCC 15832: 9 reactions and 10 genes.

1. Acetyl Coenzyme A C-Acetyltransferase, EC 2.3.1.9
   2 Acetyl-CoA <=> Acetoacetyl-CoA + CoA  (cytosol)
   Genes: g.240320.CDS.602 or g.240320.CDS.602

2. anthranilate synthase, EC 4.1.3.27
   chorismate + L-glutamine => anthranilate + L-glutamate(1-) + H+ + pyruvate  (cytosol)
   Genes: g.240320.CDS.1094 and g.240320.CDS.1203

3. anthranilate phosphoribosyltransferase, EC 2.4.2.18
   anthranilate + 5-Phospho-alpha-D-ribose 1-diphosphate => Diphosphate + N-(5-Phospho-D-ribosyl)anthranilate  (cytosol)
   Genes: g.240320.CDS.1560

4. phosphoribosylanthranilate isomerase, EC 5.3.1.24
   N-(5-Phospho-D-ribosyl)anthranilate <=> 1-(2-Carboxyphenylamino)-1-deoxy-D-ribulose 5-phosphate  (cytosol)
   Genes: g.240320.CDS.1277

5. indole-3-glycerol-phosphate synthase, EC 4.1.1.48
   1-(2-Carboxyphenylamino)-1-deoxy-D-ribulose 5-phosphate + H+ => C-(3-Indolyl)-glycerol 3-phosphate + CO2 + H2O  (cytosol)
   Genes: g.240320.CDS.1183

6. tryptophan synthase (indoleglycerol phosphate), EC 4.2.1.20
   C-(3-Indolyl)-glycerol 3-phosphate + L-serine => Glyceraldehyde 3-phosphate + H2O + L-tryptophan  (cytosol)
   Genes: (g.240320.CDS.1380 and (g.240320.CDS.3335 or g.240320.CDS.1307)) or g.240320.CDS.1445

7. tryptophan synthase (indoleglycerol phosphate), EC 4.1.2.8, 4.2.1.20
   C-(3-Indolyl)-glycerol 3-phosphate => Glyceraldehyde 3-phosphate + Indole  (cytosol)
   Genes: ((g.240320.CDS.3335 or g.240320.CDS.1307) and g.240320.CDS.1380) or g.240320.CDS.1445

8. tryptophan synthase (indole), EC 4.2.1.122, 4.2.1.20
   Indole + L-serine => H2O + L-tryptophan  (cytosol)
   Genes: ((g.240320.CDS.1307 or g.240320.CDS.3335) and g.240320.CDS.1380) or g.240320.CDS.1445

9. anthranilate synthase 2, EC 4.1.3.27
   chorismate + Ammonium => anthranilate + H2O + H+ + pyruvate  (cytosol)
   Genes: g.240320.CDS.1094 and g.240320.CDS.1203

Subsystem: Tryptophan metabolism